Pathway: Fatty acid metabolism - Sphingomonas sp. NIBR02145
KEGG pathway spnb01212
Organism: Sphingomonas sp. NIBR02145 (Prokaryotes > Bacteria > Alphaproteobacteria > Sphingomonas)
Genes are placed on KEGG's reference pathway by orthology. The organism may not use every step.
Only part of this genome's gene assignments is listed here.
Class: Pathway map

Fatty acid biosynthesis, elongation (module M00083, complete in this genome)
1) Acetyl-[acyl-carrier protein] + Malonyl-[acyl-carrier protein] => Acetoacetyl-[acp]. Acetyl-[acyl-carrier protein] + Malonyl-[acyl-carrier protein] <=> Acetoacetyl-[acp] + CO2 + Acyl-carrier protein (R04355, EC 2.3.1.179). Catalysed by 3-oxoacyl-[acyl-carrier-protein] synthase II: fabF (O3305_02900).
2) Acetoacetyl-[acp] => (3R)-3-Hydroxybutanoyl-[acyl-carrier protein]. (3R)-3-Hydroxybutanoyl-[acyl-carrier protein] + NADP+ <=> Acetoacetyl-[acp] + NADPH + H+ (R04533, EC 1.1.1.100). Catalysed by 3-oxoacyl-[acyl-carrier protein] reductase: O3305_02270, O3305_17950.
3) (3R)-3-Hydroxybutanoyl-[acyl-carrier protein] => But-2-enoyl-[acyl-carrier protein]. (3R)-3-Hydroxybutanoyl-[acyl-carrier protein] <=> But-2-enoyl-[acyl-carrier protein] + H2O (R04428, EC 4.2.1.59). Catalysed by 3-hydroxyacyl-[acyl-carrier-protein] dehydratase: fabZ (O3305_05155).
4) But-2-enoyl-[acyl-carrier protein] => Butyryl-[acp]. Butyryl-[acp] + NAD+ <=> But-2-enoyl-[acyl-carrier protein] + NADH + H+ (R04429, EC 1.3.1.9). Catalysed by enoyl-[acyl-carrier protein] reductase I: fabI (O3305_16530). Alternatively: Butyryl-[acp] + NADP+ <=> But-2-enoyl-[acyl-carrier protein] + NADPH + H+ (R04430, EC 1.3.1.10). Catalysed by enoyl-[acyl-carrier protein] reductase I: fabI.
5) Butyryl-[acp] + Malonyl-[acyl-carrier protein] => 3-Oxohexanoyl-[acp]. Butyryl-[acp] + Malonyl-[acyl-carrier protein] <=> 3-Oxohexanoyl-[acp] + CO2 + Acyl-carrier protein (R04952, EC 2.3.1.179). Catalysed by 3-oxoacyl-[acyl-carrier-protein] synthase II: fabF.
6) 3-Oxohexanoyl-[acp] => (3R)-3-Hydroxyhexanoyl-[acyl-carrier protein]. (3R)-3-Hydroxyhexanoyl-[acyl-carrier protein] + NADP+ <=> 3-Oxohexanoyl-[acp] + NADPH + H+ (R04953, EC 1.1.1.100). Catalysed by 3-oxoacyl-[acyl-carrier protein] reductase: O3305_02270, O3305_17950.
7) (3R)-3-Hydroxyhexanoyl-[acyl-carrier protein] => trans-Hex-2-enoyl-[acp]. (3R)-3-Hydroxyhexanoyl-[acyl-carrier protein] <=> trans-Hex-2-enoyl-[acp] + H2O (R04954, EC 4.2.1.59). Catalysed by 3-hydroxyacyl-[acyl-carrier-protein] dehydratase: fabZ.
8) trans-Hex-2-enoyl-[acp] => Hexanoyl-[acp]. Hexanoyl-[acp] + NAD+ <=> trans-Hex-2-enoyl-[acp] + NADH + H+ (R04955, EC 1.3.1.9). Catalysed by enoyl-[acyl-carrier protein] reductase I: fabI. Alternatively: Hexanoyl-[acp] + NADP+ <=> trans-Hex-2-enoyl-[acp] + NADPH + H+ (R04956, EC 1.3.1.10). Catalysed by enoyl-[acyl-carrier protein] reductase I: fabI.
9) Hexanoyl-[acp] + Malonyl-[acyl-carrier protein] => 3-Oxooctanoyl-[acp]. Hexanoyl-[acp] + Malonyl-[acyl-carrier protein] <=> 3-Oxooctanoyl-[acp] + CO2 + Acyl-carrier protein (R04957, EC 2.3.1.179). Catalysed by 3-oxoacyl-[acyl-carrier-protein] synthase II: fabF.
10) 3-Oxooctanoyl-[acp] => (3R)-3-Hydroxyoctanoyl-[acyl-carrier protein]. (3R)-3-Hydroxyoctanoyl-[acyl-carrier protein] + NADP+ <=> 3-Oxooctanoyl-[acp] + NADPH + H+ (R04536, EC 1.1.1.100). Catalysed by 3-oxoacyl-[acyl-carrier protein] reductase: O3305_02270, O3305_17950.
11) (3R)-3-Hydroxyoctanoyl-[acyl-carrier protein] => trans-Oct-2-enoyl-[acp]. (3R)-3-Hydroxyoctanoyl-[acyl-carrier protein] <=> trans-Oct-2-enoyl-[acp] + H2O (R04537, EC 4.2.1.59). Catalysed by 3-hydroxyacyl-[acyl-carrier-protein] dehydratase: fabZ.
12) trans-Oct-2-enoyl-[acp] => Octanoyl-[acp]. Octanoyl-[acp] + NAD+ <=> trans-Oct-2-enoyl-[acp] + NADH + H+ (R04958, EC 1.3.1.9). Catalysed by enoyl-[acyl-carrier protein] reductase I: fabI. Alternatively: Octanoyl-[acp] + NADP+ <=> trans-Oct-2-enoyl-[acp] + NADPH + H+ (R04959, EC 1.3.1.10). Catalysed by enoyl-[acyl-carrier protein] reductase I: fabI.
13) Octanoyl-[acp] + Malonyl-[acyl-carrier protein] => 3-Oxodecanoyl-[acp]. Octanoyl-[acp] + Malonyl-[acyl-carrier protein] <=> 3-Oxodecanoyl-[acp] + CO2 + Acyl-carrier protein (R04960, EC 2.3.1.179). Catalysed by 3-oxoacyl-[acyl-carrier-protein] synthase II: fabF.
14) 3-Oxodecanoyl-[acp] => (3R)-3-Hydroxydecanoyl-[acyl-carrier protein]. (3R)-3-Hydroxydecanoyl-[acyl-carrier protein] + NADP+ <=> 3-Oxodecanoyl-[acp] + NADPH (R04534, EC 1.1.1.100). Catalysed by 3-oxoacyl-[acyl-carrier protein] reductase: O3305_02270, O3305_17950.
15) (3R)-3-Hydroxydecanoyl-[acyl-carrier protein] => trans-Dec-2-enoyl-[acp]. (3R)-3-Hydroxydecanoyl-[acyl-carrier protein] <=> trans-Dec-2-enoyl-[acp] + H2O (R04535, EC 4.2.1.59). Catalysed by 3-hydroxyacyl-[acyl-carrier-protein] dehydratase: fabZ.
16) trans-Dec-2-enoyl-[acp] => Decanoyl-[acp]. Decanoyl-[acp] + NAD+ <=> trans-Dec-2-enoyl-[acp] + NADH + H+ (R04961, EC 1.3.1.9). Catalysed by enoyl-[acyl-carrier protein] reductase I: fabI. Alternatively: Decanoyl-[acp] + NADP+ <=> trans-Dec-2-enoyl-[acp] + NADPH + H+ (R04962, EC 1.3.1.10). Catalysed by enoyl-[acyl-carrier protein] reductase I: fabI.
17) Decanoyl-[acp] + Malonyl-[acyl-carrier protein] => 3-Oxododecanoyl-[acp]. Decanoyl-[acp] + Malonyl-[acyl-carrier protein] <=> 3-Oxododecanoyl-[acp] + CO2 + Acyl-carrier protein (R04963, EC 2.3.1.179). Catalysed by 3-oxoacyl-[acyl-carrier-protein] synthase II: fabF.
18) 3-Oxododecanoyl-[acp] => (3R)-3-Hydroxydodecanoyl-[acyl-carrier protein]. (3R)-3-Hydroxydodecanoyl-[acyl-carrier protein] + NADP+ <=> 3-Oxododecanoyl-[acp] + NADPH + H+ (R04964, EC 1.1.1.100). Catalysed by 3-oxoacyl-[acyl-carrier protein] reductase: O3305_02270, O3305_17950.
19) (3R)-3-Hydroxydodecanoyl-[acyl-carrier protein] => trans-Dodec-2-enoyl-[acp]. (3R)-3-Hydroxydodecanoyl-[acyl-carrier protein] <=> trans-Dodec-2-enoyl-[acp] + H2O (R04965, EC 4.2.1.59). Catalysed by 3-hydroxyacyl-[acyl-carrier-protein] dehydratase: fabZ.
20) trans-Dodec-2-enoyl-[acp] => Dodecanoyl-[acyl-carrier protein]. Dodecanoyl-[acyl-carrier protein] + NAD+ <=> trans-Dodec-2-enoyl-[acp] + NADH + H+ (R04724, EC 1.3.1.9). Catalysed by enoyl-[acyl-carrier protein] reductase I: fabI. Alternatively: Dodecanoyl-[acyl-carrier protein] + NADP+ <=> trans-Dodec-2-enoyl-[acp] + NADPH + H+ (R04725, EC 1.3.1.10). Catalysed by enoyl-[acyl-carrier protein] reductase I: fabI.
21) Dodecanoyl-[acyl-carrier protein] + Malonyl-[acyl-carrier protein] => 3-Oxotetradecanoyl-[acp]. Dodecanoyl-[acyl-carrier protein] + Malonyl-[acyl-carrier protein] <=> 3-Oxotetradecanoyl-[acp] + CO2 + Acyl-carrier protein (R04726, EC 2.3.1.179). Catalysed by 3-oxoacyl-[acyl-carrier-protein] synthase II: fabF.
22) 3-Oxotetradecanoyl-[acp] => (3R)-3-Hydroxytetradecanoyl-[acyl-carrier protein]. (3R)-3-Hydroxytetradecanoyl-[acyl-carrier protein] + NADP+ <=> 3-Oxotetradecanoyl-[acp] + NADPH + H+ (R04566, EC 1.1.1.100). Catalysed by 3-oxoacyl-[acyl-carrier protein] reductase: O3305_02270, O3305_17950.
23) (3R)-3-Hydroxytetradecanoyl-[acyl-carrier protein] => trans-Tetradec-2-enoyl-[acp]. (3R)-3-Hydroxytetradecanoyl-[acyl-carrier protein] <=> trans-Tetradec-2-enoyl-[acp] + H2O (R04568, EC 4.2.1.59). Catalysed by 3-hydroxyacyl-[acyl-carrier-protein] dehydratase: fabZ.
24) trans-Tetradec-2-enoyl-[acp] => Tetradecanoyl-[acp]. Tetradecanoyl-[acp] + NAD+ <=> trans-Tetradec-2-enoyl-[acp] + NADH + H+ (R04966, EC 1.3.1.9). Catalysed by enoyl-[acyl-carrier protein] reductase I: fabI. Alternatively: Tetradecanoyl-[acp] + NADP+ <=> trans-Tetradec-2-enoyl-[acp] + NADPH + H+ (R04967, EC 1.3.1.10). Catalysed by enoyl-[acyl-carrier protein] reductase I: fabI.
25) Tetradecanoyl-[acp] + Malonyl-[acyl-carrier protein] => 3-Oxohexadecanoyl-[acp]. Tetradecanoyl-[acp] + Malonyl-[acyl-carrier protein] <=> 3-Oxohexadecanoyl-[acp] + CO2 + Acyl-carrier protein (R04968, EC 2.3.1.179). Catalysed by 3-oxoacyl-[acyl-carrier-protein] synthase II: fabF.
26) 3-Oxohexadecanoyl-[acp] => (3R)-3-Hydroxypalmitoyl-[acyl-carrier protein]. (3R)-3-Hydroxypalmitoyl-[acyl-carrier protein] + NADP+ <=> 3-Oxohexadecanoyl-[acp] + NADPH + H+ (R04543, EC 1.1.1.100). Catalysed by 3-oxoacyl-[acyl-carrier protein] reductase: O3305_02270, O3305_17950.
27) (3R)-3-Hydroxypalmitoyl-[acyl-carrier protein] => trans-Hexadec-2-enoyl-[acp]. (3R)-3-Hydroxypalmitoyl-[acyl-carrier protein] <=> trans-Hexadec-2-enoyl-[acp] + H2O (R04544, EC 4.2.1.59). Catalysed by 3-hydroxyacyl-[acyl-carrier-protein] dehydratase: fabZ.
28) trans-Hexadec-2-enoyl-[acp] => Hexadecanoyl-[acp]. Hexadecanoyl-[acp] + NAD+ <=> trans-Hexadec-2-enoyl-[acp] + NADH + H+ (R04969, EC 1.3.1.9). Catalysed by enoyl-[acyl-carrier protein] reductase I: fabI. Alternatively: Hexadecanoyl-[acp] + NADP+ <=> trans-Hexadec-2-enoyl-[acp] + NADPH + H+ (R04970, EC 1.3.1.10). Catalysed by enoyl-[acyl-carrier protein] reductase I: fabI.

Further reactions
Palmitoyl-CoA => trans-Hexadec-2-enoyl-CoA. Palmitoyl-CoA + FAD <=> trans-Hexadec-2-enoyl-CoA + FADH2 (R01279, EC 1.3.8.8). Catalysed by long-chain-acyl-CoA dehydrogenase: O3305_20615.
Tetradecanoyl-CoA => trans-Tetradec-2-enoyl-CoA. Tetradecanoyl-CoA + FAD <=> trans-Tetradec-2-enoyl-CoA + FADH2 (R03990, EC 1.3.8.8). Catalysed by long-chain-acyl-CoA dehydrogenase: O3305_20615.
Lauroyl-CoA => 2-trans-Dodecenoyl-CoA. Lauroyl-CoA + FAD <=> 2-trans-Dodecenoyl-CoA + FADH2 (R03857, EC 1.3.8.8). Catalysed by long-chain-acyl-CoA dehydrogenase: O3305_20615.
Decanoyl-CoA => trans-Dec-2-enoyl-CoA. Decanoyl-CoA + FAD <=> trans-Dec-2-enoyl-CoA + FADH2 (R04754, EC 1.3.8.8). Catalysed by long-chain-acyl-CoA dehydrogenase: O3305_20615.
Octanoyl-CoA => trans-Oct-2-enoyl-CoA. Octanoyl-CoA + FAD <=> trans-Oct-2-enoyl-CoA + FADH2 (R03777, EC 1.3.8.8). Catalysed by long-chain-acyl-CoA dehydrogenase: O3305_20615.
Hexanoyl-CoA => trans-Hex-2-enoyl-CoA. Hexanoyl-CoA + FAD <=> trans-Hex-2-enoyl-CoA + FADH2 (R04751, EC 1.3.8.8). Catalysed by long-chain-acyl-CoA dehydrogenase: O3305_20615.
3-Oxohexanoyl-CoA <=> Butanoyl-CoA + Acetyl-CoA. Acetyl-CoA + Butanoyl-CoA <=> CoA + 3-Oxohexanoyl-CoA (R01177, EC 2.3.1.9). Catalysed by acetyl-CoA C-acetyltransferase: O3305_05680, bktB (O3305_08000), O3305_12825, O3305_20570.
Acetoacetyl-CoA <=> Acetyl-CoA. 2 Acetyl-CoA <=> CoA + Acetoacetyl-CoA (R00238, EC 2.3.1.9). Catalysed by acetyl-CoA C-acetyltransferase: O3305_05680, bktB, O3305_12825, O3305_20570.
Acetyl-CoA => Malonyl-CoA. ATP + Acetyl-CoA + HCO3- <=> ADP + Orthophosphate + Malonyl-CoA (R00742, EC 6.4.1.2). Catalysed by acetyl-CoA carboxylase, biotin carboxylase subunit: accC (O3305_22220); acetyl-CoA carboxylase carboxyl transferase subunit beta: accD (O3305_04795); acetyl-CoA carboxylase biotin carboxyl carrier protein: accB (O3305_22225).
Malonyl-CoA => Malonyl-[acyl-carrier protein]. Malonyl-CoA + Acyl-carrier protein <=> CoA + Malonyl-[acyl-carrier protein] (R01626, EC 2.3.1.39). Catalysed by [acyl-carrier-protein] S-malonyltransferase: fabD (O3305_02880).
Hexadecanoic acid => Palmitoyl-CoA. ATP + Hexadecanoic acid + CoA <=> AMP + Palmitoyl-CoA + Diphosphate (R01280, EC 6.2.1.3). Catalysed by long-chain-fatty-acid---CoA ligase: O3305_19025, O3305_21445.
Hexadecanoyl-[acp] => 3-Oxostearoyl-[acp]. Hexadecanoyl-[acp] + Malonyl-[acyl-carrier protein] <=> 3-Oxostearoyl-[acp] + Acyl-carrier protein + CO2 (R07762, EC 2.3.1.179). Catalysed by 3-oxoacyl-[acyl-carrier-protein] synthase II: fabF.
3-Oxostearoyl-[acp] => (3R)-3-Hydroxyoctadecanoyl-[acyl-carrier protein]. 3-Oxostearoyl-[acp] + NADPH + H+ <=> (3R)-3-Hydroxyoctadecanoyl-[acyl-carrier protein] + NADP+ (R07763, EC 1.1.1.100). Catalysed by 3-oxoacyl-[acyl-carrier protein] reductase: O3305_02270, O3305_17950.
(3R)-3-Hydroxyoctadecanoyl-[acyl-carrier protein] => (2E)-Octadecenoyl-[acp]. (3R)-3-Hydroxyoctadecanoyl-[acyl-carrier protein] <=> (2E)-Octadecenoyl-[acp] + H2O (R07764, EC 2.3.1.-, 4.2.1.-). Catalysed by 3-hydroxyacyl-[acyl-carrier-protein] dehydratase: fabZ.
(2E)-Octadecenoyl-[acp] => Octadecanoyl-[acyl-carrier protein]. (2E)-Octadecenoyl-[acp] + NADH + H+ <=> Octadecanoyl-[acyl-carrier protein] + NAD+ (R07765, EC 1.3.1.9). Catalysed by enoyl-[acyl-carrier protein] reductase I: fabI.

Modules complete in this genome
beta-Oxidation, acyl-CoA synthesis (M00086)
Fatty acid biosynthesis, elongation (M00083)
beta-Oxidation (M00087)
